NAD(P)/NADPH interconversion in an organism or community that the file does not name
Subsystem of L_lactis_NZ9000 (DriesClose/Validation-PaRMMoSaHN), a genome-scale metabolic model of an organism or community that the file does not name. It holds 20 reactions and 5 genes.

1. ATP:NAD+ 2'-phosphotransferase (rxn00077_c0), EC 2.7.1.23
   ATP + NAD → H+ + ADP + NADP  (cytosol)
   Genes: KDHFCO_02020
   KEGG R00104; MetaNetX MNXR101882

2. ATP:NADH 2'-phosphotransferase (rxn00078_c0), EC 2.7.1.86, 2.7.1.96
   ATP + NADH → H+ + ADP + NADPH  (cytosol)
   Genes: KDHFCO_02020
   KEGG R00105; MetaNetX MNXR106390

3. quinone reductase (rxn05747_c0), EC 7.1.1.2, 1.6.5.3
   H+ + NADH + Menaquinone 7 → NAD + mql7  (cytosol)
   Genes: KDHFCO_00385 or KDHFCO_01890

4. NADH:ubiquinone oxidoreductase (rxn06108_c0), EC 7.1.1.2, 1.6.5.3
   H+ + NADH + Q → NAD + QH2  (cytosol)
   Genes: KDHFCO_01890 or KDHFCO_09010 or KDHFCO_09015

5. NADH dehydrogenase (ubiquinone-8 & 3 protons) (periplasm) (rxn08972_c0), EC 7.1.1.2, 1.6.5.3
   5 H+ [cytosol] + NADH [cytosol] + Ubiquinone-8 [cytosol] ⇌ NAD [cytosol] + 4 H+ [extracellular space] + Ubiquinol-8 [cytosol]
   Genes: KDHFCO_01890

6. dihydronicotinamide adenine dinucleotide-coenzyme Q reductase (rxn08975_c0), EC 7.1.1.2, 1.6.5.3
   H+ + NADH + Ubiquinone-8 → NAD + Ubiquinol-8  (cytosol)
   Genes: KDHFCO_01890

7. Complex I dehydrogenase (rxn09523_c0), EC 7.1.1.2, 1.6.5.3
   H+ + NADH + Ubiquinone-6 → NAD + Ubiquinol-6  (cytosol)
   Genes: KDHFCO_01890

8. NAD kinase (GTP) (rxn10056_c0), EC 2.7.1.23
   NAD + GTP → H+ + NADP + GDP  (cytosol)
   Genes: KDHFCO_02020

9. NAD kinase (dATP) (rxn10057_c0), EC 2.7.1.23
   NAD + dATP → H+ + NADP + dADP  (cytosol)
   Genes: KDHFCO_02020

10. NAD kinase (dGTP) (rxn10058_c0), EC 2.7.1.23
   NAD + dGTP → H+ + NADP + dGDP  (cytosol)
   Genes: KDHFCO_02020

11. NAD kinase (dCTP) (rxn10059_c0), EC 2.7.1.23
   NAD + dCTP → H+ + NADP + dCDP  (cytosol)
   Genes: KDHFCO_02020

12. NAD kinase (dTTP) (rxn10060_c0), EC 2.7.1.23
   NAD + TTP → H+ + NADP + dTDP  (cytosol)
   Genes: KDHFCO_02020

13. NADH dehydrogenase (menaquinone-7 & 4 protons) (rxn13727_c0), EC 7.1.1.2, 1.6.5.3
   5 H+ [cytosol] + NADH [cytosol] + Menaquinone 7 [cytosol] → NAD [cytosol] + 4 H+ [extracellular space] + mql7 [cytosol]
   Genes: KDHFCO_01890

14. NADH dehydrogenase (methylmenaquinone-7 & 4 protons) (rxn13729_c0), EC 7.1.1.2, 1.6.5.3
   5 H+ [cytosol] + NADH [cytosol] + methylmenaquinone 7 [cytosol] ⇌ NAD [cytosol] + 4 H+ [extracellular space] + methymenaquinol 7 [cytosol]
   Genes: KDHFCO_01890

15. NADH dehydrogenase (menaquinone-8 & 0 protons) (rxn08971_c0), EC 7.1.1.2, 1.6.5.3
   H+ + NADH + Menaquinone 8 → NAD + Menaquinol 8  (cytosol)
   Genes: KDHFCO_01890

16. NADH dehydrogenase (menaquinone-8 & 3 protons) (periplasm) (rxn08973_c0), EC 7.1.1.2, 1.6.5.3
   NAD [cytosol] + 3 H+ [extracellular space] + Menaquinol 8 [cytosol] → 4 H+ [cytosol] + NADH [cytosol] + Menaquinone 8 [cytosol]
   Genes: KDHFCO_01890

17. NADH dehydrogenase (menaquinone-8 & 2 protons) (rxn10123_c0), EC 7.1.1.2, 1.6.5.3
   3 H+ [cytosol] + NADH [cytosol] + Menaquinone 8 [cytosol] → NAD [cytosol] + 2 H+ [extracellular space] + Menaquinol 8 [cytosol]
   Genes: KDHFCO_01890

18. NADH dehydrogenase (demethylmenaquinone-8 & 3 protons) (periplasm) (rxn08974_c0), EC 7.1.1.2, 1.6.5.3
   NAD [cytosol] + 3 H+ [extracellular space] + 2-Demethylmenaquinol 8 [cytosol] → 4 H+ [cytosol] + NADH [cytosol] + 2-Demethylmenaquinone 8 [cytosol]
   Genes: KDHFCO_01890

19. quinone reductase (rxn08976_c0), EC 7.1.1.2, 1.6.5.3
   H+ + NADH + 2-Demethylmenaquinone 8 → NAD + 2-Demethylmenaquinol 8  (cytosol)
   Genes: KDHFCO_00385 or KDHFCO_01890

20. NADH dehydrogenase (demethylmenaquinone-8 & 2.8 protons) (rxn10124_c0), EC 7.1.1.2, 1.6.5.3
   3.8 H+ [cytosol] + NADH [cytosol] + 2-Demethylmenaquinone 8 [cytosol] → NAD [cytosol] + 2.8 H+ [extracellular space] + 2-Demethylmenaquinol 8 [cytosol]
   Genes: KDHFCO_01890

Genes: KDHFCO_02020, KDHFCO_00385, KDHFCO_01890, KDHFCO_09010, KDHFCO_09015